A KEGG organism pathway
Organism: Leptolyngbya sp. IPPAS B-1204 (Prokaryotes > Bacteria > Cyanobacteriota > Leptolyngbya)
Projected from a reference pathway through KEGG orthologs, so not all of it need apply to this organism.
Only part of this genome's gene assignments is listed here.

Reactions:
* (R)-2-Methylmalate <=> 2-Methylmaleate. (R)-2-Methylmalate <=> 2-Methylmaleate + H2O (R03896, EC 4.2.1.35). Catalysed by 3-isopropylmalate/(R)-2-methylmalate dehydratase large subunit: leuC (EDM05_027920).
* 2-Methylmaleate <=> D-erythro-3-Methylmalate. 2-Methylmaleate + H2O <=> D-erythro-3-Methylmalate (R03898, EC 4.2.1.35). Catalysed by 3-isopropylmalate/(R)-2-methylmalate dehydratase large subunit: leuC.
* D-erythro-3-Methylmalate <=> 2-Oxobutanoate. 2-Oxobutanoate + CO2 + NADH + H+ <=> D-erythro-3-Methylmalate + NAD+ (R00994, EC 1.1.1.85). Catalysed by 3-isopropylmalate dehydrogenase: leuB (EDM05_041515).
* Pyruvate => (S)-2-Acetolactate. (S)-2-Acetolactate + CO2 <=> 2 Pyruvate (R00226, EC 2.2.1.6). Catalysed by acetolactate synthase I/II/III large subunit: ilvB (EDM05_68085); acetolactate synthase I/III small subunit: ilvN (EDM05_041890).

This pathway is C5-Branched dibasic acid metabolism - Leptolyngbya sp. IPPAS B-1204.
KEGG pathway lepi00660
Class: Metabolism > Carbohydrate metabolism
